Limonene and pinene degradation in Chromobacterium violaceum (strain ATCC 12472 / DSM 30191 / JCM 1249 / NBRC 12614 / NCIMB 9131 / NCTC 9757)
Subsystem of Path2Models BMID000000140220, a genome-scale metabolic model of Chromobacterium violaceum (strain ATCC 12472 / DSM 30191 / JCM 1249 / NBRC 12614 / NCIMB 9131 / NCTC 9757). It holds 2 reactions and 8 genes.
The model assigns no subsystems; reactions are grouped by the KEGG pathway of their KEGG reaction, so a group may be only a fragment of its pathway. Arrows are two-way because the pipeline did not curate directions.

1. Aldehyde:NAD+ oxidoreductase (MNXR4546_i), EC 1.2.1.3
   H2O + perillyl aldehyde + NAD(+) <-> 2 H(+) + NADH(2-) + perillate  (intracellular)
   Genes: adh or CV_RS12175

2. 2,6-Dimethyl-5-methylene-3-oxo-heptanoyl-CoA C-acetyltransferase (MNXR60115_i), EC 2.3.1.-
   CoA + 2,6-Dimethyl-5-methylene-3-oxo-heptanoyl-CoA <-> propionyl-CoA(4-) + 3-Isopropylbut-3-enoyl-CoA  (intracellular)
   Genes: CV_RS06240 or CV_RS06245 or CV_RS08530 or CV_RS11390 or CV_RS14280 or CV_RS17220